Chlorocyclohexane and chlorobenzene degradation in Bifidobacterium dentium
Subsystem of 1689.18 (emmamglass/PATHGENN), a genome-scale metabolic model of Bifidobacterium dentium. It holds 6 reactions and 3 genes.
The model file names no subsystems; reactions are grouped by the subsystem or pathway that their identifiers have in BiGG, VMH, KEGG or MetaCyc, so a group may be only a fragment of its pathway.
Gene identifiers with a prefix, such as bbp:BBPR_0627, appear to be sequence matches in KEGG and can belong to other species.

1. Chloroacetic acid halidohydrolase (rxn03599_c), EC 3.8.1.2, 3.8.1.3
   Chloroacetic acid + H2O ⇌ Cl- + H+ + Glycolate  (cytosol)
   Genes: bbp:BBPR_0627 or bde:BDP_1099

2. 4-carboxymethylenebut-2-en-4-olide lactonohydrolase (rxn38509_c), EC 3.1.1.45
   trans-4-Carboxymethylenebut-2-en-4-olide + H2O ⇌ Maleylacetate + H+  (cytosol)
   Genes: llu:AKJ09_01258

3. 4-Carboxymethylenebut-2-en-4-olide lactonohydrolase (rxn38059_c), EC 3.1.1.45
   4-Carboxymethylenebut-2-en-4-olide + H2O ⇌ H+ + Maleylacetate  (cytosol)
   Genes: llu:AKJ09_01258

4. 4-carboxymethylenebut-2-en-4-olide lactonohydrolase (rxn04650_c), EC 3.1.1.45
   2,5-Dichloro-carboxymethylenebut-2-en-4-olide + H2O → 2,5-Dichloro-4-oxohex-2-enedioate + H+  (cytosol)
   Genes: llu:AKJ09_01258

5. 2,3,5-trichlorodienelactone lactonohydrolase (rxn15998_c), EC 3.1.1.45
   2,3,5-Trichlorodienelactone + H2O → 2,3,5-Trichloromaleylacetate + H+  (cytosol)
   Genes: llu:AKJ09_01258

6. Protoanemonin lactonohydrolase (rxn03800_c), EC 3.1.1.45
   Protoanemonin + H2O ⇌ cis-Acetylacrylate + H+  (cytosol)
   Genes: llu:AKJ09_01258

Genes: bbp:BBPR_0627, bde:BDP_1099, llu:AKJ09_01258